Cardiolipin Biosynthesis CL(20:3(11Z,14Z,17Z)/22:6(4Z,7Z,10Z,13Z,16Z,19Z)/18:1(9Z)/14:0) (SMP0343517)

Organism: Mus musculus
Category: Metabolite Pathway / Metabolic

Reactions among these elements
1. Dihydroxyacetone phosphate + NADH => Glycerol 3-phosphate + NAD; enzyme: Glycerol-3-phosphate dehydrogenase [NAD(+)], cytoplasmic (Gpd1)

Proteins
Glycerol-3-phosphate dehydrogenase [NAD(+)], cytoplasmic (Gpd1, P13707); Glycerol-3-phosphate dehydrogenase [NAD(+)], cytoplasmic (Gpd1, Q5DTS5); 1-Acyl-sn-glycerol-3-phosphate acyltransferase epsilon (Agpat5, Q9D1E8); 1-acyl-sn-glycerol-3-phosphate acyltransferase epsilon (Agpat5, Q8CGN6); Phosphatidate cytidylyltransferase 2 (Cds2, Q99L43); Phosphatidate cytidylyltransferase 2 (Cds2, Q6NSU1); CDP-diacylglycerol--glycerol-3-phosphate 3-phosphatidyltransferase, mitochondrial (Pgs1, Q8BHF7); CDP-diacylglycerol--glycerol-3-phosphate 3-phosphatidyltransferase, mitochondrial (Pgs1, Q8R4R7); Phosphatidylglycerophosphatase and protein-tyrosine phosphatase 1 (Ptpmt1, Q66GT5); Phosphatidylglycerophosphatase and protein-tyrosine phosphatase 1 (Ptpmt1, Q9D622); Glycerol-3-phosphate acyltransferase; Cardiolipin synthase

Genes in the diagram
Gpam, Crls1

Metabolites
CDP-DG(18:1(9Z)/14:0); Coenzyme A; Cytidine monophosphate; Cytidine triphosphate; Dihydroxyacetone phosphate; Docosahexaenoyl-CoA; Eicosatrienoyl-CoA; Glycerol 3-phosphate; Hydrogen Ion; NAD; NADH; PG(16:0/16:0); Phosphate; Pyrophosphate; Water

Summary
Cardiolipin (CL) is an important component of the inner mitochondrial membrane where it constitutes about 20% of the total lipid composition. It is essential for the optimal function of numerous enzymes that are involved in mitochondrial energy metabolism (Wikipedia). Cardiolipin biosynthesis occurs mainly in the mitochondria, but there also exists an alternative synthesis route for CDP-diacylglycerol that takes place in the endoplasmic reticulum. This second route may supplement this pathway. All membrane-localized enzymes are coloured dark green in the image. First, dihydroxyacetone phosphate (or glycerone phosphate) from glycolysis is used by the cytosolic enzyme glycerol-3-phosphate dehydrogenase [NAD(+)] to synthesize sn-glycerol 3-phosphate. Second, the mitochondrial outer membrane enzyme glycerol-3-phosphate acyltransferase esterifies an acyl-group to the sn-1 position of sn-glycerol 3-phosphate to form 1-acyl-sn-glycerol 3-phosphate (lysophosphatidic acid or LPA). Third, the enzyme 1-acyl-sn-glycerol-3-phosphate acyltransferase converts LPA into phosphatidic acid (PA or 1,2-diacyl-sn-glycerol 3-phosphate) by esterifying an acyl-group to the sn-2 position of the glycerol backbone. PA is then transferred to the inner mitochondrial membrane to continue cardiolipin synthesis. Fourth, magnesium-dependent phosphatidate cytidylyltransferase catalyzes the conversion of PA into CDP-diacylglycerol. Fifth, CDP-diacylglycerol--glycerol-3-phosphate 3-phosphatidyltransferase synthesizes phosphatidylglycerophosphate (PGP). Sixth, phosphatidylglycerophosphatase and protein-tyrosine phosphatase dephosphorylates PGP to form phosphatidylglycerol (PG). Last, cardiolipin synthase catalyzes the synthesis of cardiolipin by transferring a phosphatidyl group from a second CDP-diacylglycerol to PG. It requires a divalent metal cation cofactor.

References
PMID 3027100, PMID 3755721, PMID 3015943, PMID 1721057, PMID 16682971, PMID 16141072